Glycerophospholipid metabolism in Bacillus subtilis subsp. subtilis str. 168
Subsystem of Bacillus_subtilis_subsp._subtilis_str._168_SEED_model (yw595/SEED), a genome-scale metabolic model of Bacillus subtilis subsp. subtilis str. 168. It holds 5 reactions and 3 genes.
The model file names no subsystems; reactions are grouped by the subsystem or pathway that their identifiers have in BiGG, VMH, KEGG or MetaCyc, so a group may be only a fragment of its pathway.

1. sn-Glycero-3-phosphocholine glycerophosphohydrolase, EC 3.1.4.46
   H2O + Glycerophosphocholine ⇌ Glycerol-3-phosphate + Choline  (cytosol)
   Genes: peg.214

2. sn-Glycerol-3-phosphate:NAD+ 2-oxidoreductase, EC 1.1.1.8
   NAD + Glycerol-3-phosphate ⇌ NADH + H+ + Glycerone-phosphate  (cytosol)
   Genes: peg.2287

3. CTP:sn-glycerol-3-phosphate cytidylyltransferase, EC 2.7.7.39
   CTP + Glycerol-3-phosphate ⇌ PPi + CDPglycerol  (cytosol)
   Genes: peg.3581

4. sn-Glycero-3-phosphoethanolamine glycerophosphohydrolase, EC 3.1.4.46
   H2O + Glycerophosphoethanolamine ⇌ Glycerol-3-phosphate + Aminoethanol  (cytosol)
   Genes: peg.214

5. Ethanolamine ammonia-lyase, EC 4.3.1.7
   Aminoethanol → NH3 + Acetaldehyde  (cytosol)
   Genes: unknown gene

Genes: peg.2287, peg.3581, peg.214